One subsystem of Path2Models BMID000000141200, a genome-scale metabolic model of Methanosarcina barkeri (strain Fusaro / DSM 804): 5 reactions and 3 genes.
The model assigns no subsystems; reactions are grouped by the KEGG pathway of their KEGG reaction, so a group may be only a fragment of its pathway. Arrows are two-way because the pipeline did not curate directions.

- glycerone phosphate <-> D-glyceraldehyde 3-phosphate in the intracellular. D-glyceraldehyde-3-phosphate aldose-ketose-isomerase (EC 5.3.1.1), encoded by Mbar_A0934.
- beta-D-glucose 6-phosphate(2-) <-> 1D-myo-inositol 3-phosphate(2-) in the intracellular. 1D-myo-inositol-3-phosphate lyase (isomerizing) (EC 5.5.1.4), encoded by Mbar_A1040.
- H2O + 1D-myo-inositol 3-phosphate(2-) <-> myo-inositol + phosphate in the intracellular. 1D-myo-Inositol 3-phosphate phosphohydrolase (EC 3.1.3.25), encoded by Mbar_A2190.
- H2O + 1D-myo-inositol 4-phosphate(2-) <-> myo-inositol + phosphate in the intracellular. 1D-myo-Inositol 4-phosphate phosphohydrolase (EC 3.1.3.25), encoded by Mbar_A2190.
- H2O + 1D-myo-inositol 1-phosphate(2-) <-> myo-inositol + phosphate in the intracellular. 1D-myo-Inositol 1-phosphate phosphohydrolase (EC 3.1.3.25), encoded by Mbar_A2190.

Genes: Mbar_A0934, Mbar_A2190, Mbar_A1040

Subsystem: Inositol phosphate metabolism